Exchange and demand reactions in Lactobacillus jensenii
Subsystem of GEM_coregene_L_jensenii_in_MRS (Wannesvb/2025_GEMS_syncom_vagina), a genome-scale metabolic model of Lactobacillus jensenii. It holds 10 reactions.

Boundary reactions, extracellular space, both ways: 2-Oxobutanoate; Arbutin 6-phosphate; Beta D glucose 6 phosphate; D-Mannitol 1-phosphate; Propanoyl phosphate; Quinate; L-Rhamnose; Salicylate.
Boundary reactions, cytosol, leaves the system: Aminoacetaldehyde; (2R,4S)-2-methyl-2,3,3,4-tetrahydroxytetrahydrofuran.